Path2Models BMID000000141687: Tetracycline biosynthesis
Organism: Rubrobacter xylanophilus (strain DSM 9941 / NBRC 16129)
1 reaction and 7 genes.
The model assigns no subsystems; reactions are grouped by the KEGG pathway of their KEGG reaction, so a group may be only a fragment of its pathway. Arrows are two-way because the pipeline did not curate directions.

1. Acetyl-CoA:carbon-dioxide ligase (ADP-forming), EC 6.4.1.2
   H(+) + malonyl-CoA(5-) + ADP + phosphate ⇌ acetyl-CoA(4-) + ATP + bicarbonate  (intracellular)
   Genes: Rxyl_0035 or Rxyl_0036 or Rxyl_0236 or Rxyl_1572 or Rxyl_2087 or Rxyl_2088 or Rxyl_2464
   KEGG R00742

Genes: Rxyl_0035, Rxyl_0036, Rxyl_0236, Rxyl_1572, Rxyl_2087, Rxyl_2088, Rxyl_2464